Pseudomonas aeruginosa PAO1 (ModelSEED/ProjectNotebooks), a genome-scale metabolic model of Pseudomonas aeruginosa PAO1: subsystems with one or two reactions
The model file names no subsystems; reactions are grouped by the subsystem or pathway that their identifiers have in BiGG, VMH, KEGG or MetaCyc, so a group may be only a fragment of its pathway.

Lipoic acid metabolism
- ATP + H+ + Lipoate ⇌ Lipoyl-AMP + PPi in the cytosol. ATP:lipoate adenylyltransferase (EC 2.7.7.63), encoded by peg_4286.

Methane metabolism
- D-fructose-1,6-bisphosphate + H2O → H+ + Phosphate + D-fructose-6-phosphate in the cytosol. D-Fructose-1,6-bisphosphate 1-phosphohydrolase (EC 3.1.3.11), encoded by peg_5107.
- D-fructose-1,6-bisphosphate ⇌ Glycerone-phosphate + Glyceraldehyde3-phosphate in the cytosol. D-Fructose-1,6-bisphosphate D-glyceraldehyde-3-phosphate-lyase (EC 4.1.2.13), encoded by peg_556.

Butanoate metabolism
- ATP + Acetoacetate + CoA + H+ → AMP + Acetoacetyl-CoA + PPi in the cytosol. Acetoacetate:CoA ligase (AMP-forming) (EC 6.2.1.16), encoded by peg_1997 or peg_2557.
- NAD + BDOH ⇌ ACTN + NADH + H+ in the cytosol. (R,R)-Butane-2,3-diol:NAD+ oxidoreductase (EC 1.1.1.4), encoded by peg_4152.

Phosphonate and phosphinate metabolism
- Ciliatine + Pyruvate ⇌ L-Alanine + Phosphonoacetaldehyde in the cytosol. (2-Aminoethyl)phosphonate:pyruvate aminotransferase (EC 2.6.1.37), encoded by peg_1311.
- H2O + Phosphonoacetaldehyde → Acetaldehyde + Phosphate in the cytosol. 2-Phosphonoacetaldehyde phosphonohydrolase (EC 3.11.1.1), encoded by peg_1312.

Taurine and hypotaurine metabolism
- Acetyl-CoA + H+ + Phosphate ⇌ CoA + Acetylphosphate in the cytosol. Acetyl-CoA:orthophosphate acetyltransferase (EC 2.3.1.8), encoded by peg_836.
- ATP + Acetate + H+ ⇌ ADP + Acetylphosphate in the cytosol. ATP:acetate phosphotransferase (EC 2.7.2.1, 2.7.2.15), encoded by peg_837.

Cyanoamino acid metabolism
- L-3-Cyanoalanine + L-Glutamate ⇌ H2O + gamma-Glutamyl-beta-cyanoalanine in the cytosol. (5-Glutamyl)-peptide:amino-acid 5-glutamyltransferase (EC 2.3.2.2), encoded by peg_164 or peg_362 or peg_1339.

Galactose metabolism
- D-Tagatose 6-phosphate + ATP ⇌ ADP + D-Tagatose 1,6-biphosphate in the cytosol. ATP:D-tagatose-6-phosphate 1-phosphotransferase (EC 2.7.1.11, 2.7.1.144, 2.7.1.56), encoded by peg_3561.
- UDP-glucose ⇌ UDP-galactose in the cytosol. UDPglucose 4-epimerase (EC 5.1.3.2), encoded by peg_1385 or peg_3146 or peg_4067.

catechol degradation to beta-ketoadipate
- Muconolactone ⇌ cis,cis-Muconate + H+ in the cytosol. 2,5-Dihydro-5-oxofuran-2-acetate lyase (decyclizing) (EC 5.5.1.1), encoded by peg_2509.
- Muconolactone ⇌ 3-oxoadipate-enol-lactone in the cytosol. 2-Oxo-2,5-dihydrofuran-5-acetate delta3-delat2-isomerase (EC 5.3.3.4), encoded by peg_2508.

aerobic respiration I (cytochrome c)
- NADH + Ubiquinone-8 + H+ → NAD + Ubiquinol-8 in the cytosol. NADH dehydrogenase (ubiquinone-8 ) (EC 1.6.5.2, 1.6.5.3, 1.6.5.9), encoded by peg_2691 or peg_4538.
- Ubiquinone-8 + Succinate ⇌ Fumarate + Ubiquinol-8 in the cytosol. succinate dehydrogenase (irreversible) (EC 1.3.5.1, 1.3.99.1), encoded by peg_1583 and peg_1582 and peg_1585 and peg_1584.

TCA cycle VII (acetate-producers)
- Ubiquinone-8 + L-Malate ⇌ Ubiquinol-8 + Oxaloacetate in the cytosol. Malate dehydrogenase (ubiquinone 8 as acceptor) (EC 1.1.5.4, 1.1.99.16), encoded by peg_3452 or peg_4640.

ophiobolin F biosynthesis
- Isopentenyldiphosphate + Geranylgeranyl diphosphate → pendp + PPi in the cytosol. GGTT (EC 2.5.1.81), encoded by peg_4042 or peg_4569.

superpathway of histidine, purine, and pyrimidine biosynthesis
- S-Dihydroorotate + Ubiquinone-8 → Orotate + Ubiquinol-8 in the cytosol. dihydoorotic acid dehydrogenase (quinone8) (EC 1.3.3.1, 1.3.5.2), encoded by peg_3050.

D-Alanine metabolism
- L-Alanine ⇌ D-Alanine in the cytosol. L-Alanine racemase (EC 5.1.1.1), encoded by peg_5299 or peg_4927.
- ATP + 2 D-Alanine → ADP + H+ + Ala-Ala + Phosphate in the cytosol. D-AlanineD-Alanine ligase (ADP-forming) (EC 6.3.2.4), encoded by peg_4200 or peg_4410.

superpathway of phospholipid biosynthesis I (bacteria)
- Glycerol-3-phosphate + strcoa → 1-octadecanoyl-sn-glycerol 3-phosphate + CoA in the cytosol. stearoyl-glycerol-3-phosphate O-acyltransferase (EC 2.3.1.15), encoded by peg_582 or peg_3673 or peg_2969.

Inositol phosphate metabolism
- H2O + Inositol 1-phosphate → H+ + L-Inositol + Phosphate in the cytosol. myo-Inositol 1-phosphate phosphahydrolase (EC 3.1.3.25), encoded by peg_3817.
- Inositol 4-phosphate + H2O → H+ + L-Inositol + Phosphate in the cytosol. myo-Inositol 4-phosphate phosphahydrolase (EC 3.1.3.25), encoded by peg_3817.

long-chain fatty acid activation
- ATP + CoA + H+ + Myristic acid → Myristoyl-CoA + AMP + PPi in the cytosol. fatty-acid--CoA ligase (tetradecanoate) (EC 6.2.1.3), encoded by peg_3300 or peg_1618 or peg_3299 or peg_3859 or peg_2557.
- ATP + ocdca + CoA + H+ → AMP + strcoa + PPi in the cytosol. fatty-acid--CoA ligase (octadecanoate) (EC 6.2.1.3), encoded by peg_3300 or peg_1618 or peg_3299 or peg_3859 or peg_2557.

Butirosin and neomycin biosynthesis
- FMN + NADH + H+ → flavin_mononucleotide reduced_C17H22N4O9P + NAD in the cytosol. FMNH2:NAD+ oxidoreductase (EC 1.5.1.-, 1.5.1.29, 1.5.1.39), encoded by peg_3446 or peg_2357.
- FMN + H+ + NADPH → flavin_mononucleotide reduced_C17H22N4O9P + NADP in the cytosol. FMNH2:NADP+ oxidoreductase (EC 1.5.1.-, 1.5.1.29, 1.5.1.38), encoded by peg_3446 or peg_2357.

(aminomethyl)phosphonate degradation
- H2O + PPi → 2 H+ + 2 Phosphate in the cytosol. Pyrophosphate phosphohydrolase (EC 3.6.1.1), encoded by peg_4030.

aminopropanol phosphate biosynthesis II
- H+ + L-2-Amino-acetoacetate → Aminoacetone + CO2 in the cytosol. L-2-amino-3-oxobutanoate decarboxylation (spontaneous), spontaneous (no gene).

acetoin degradation
- NAD + ACTN + CoA ⇌ Acetyl-CoA + Acetaldehyde + NADH + H+ in the cytosol. Acetoin dehydrogenase (EC 2.3.1.190), encoded by peg_4149 and peg_4150 and peg_4151.

L-lysine biosynthesis I
- L-Aspartate4-semialdehyde + Pyruvate → Dihydrodipicolinate + 2 H2O + H+ in the cytosol. L-Aspartate-4-semialdehyde hydro-lyase (adding pyruvate and (EC 4.2.1.52), encoded by peg_1011 or peg_4187 or peg_224.

Tropane, piperidine and pyridine alkaloid biosynthesis
- 2-Aminoadipate 6-semialdehyde → delta1-Piperideine-6-L-carboxylate + H2O + H+ in the cytosol. 2-Aminoadipate 6-semialdehyde (EC 1.4.1.18), spontaneous (no gene).

rubber biosynthesis
- Isopentenyldiphosphate + Farnesyldiphosphate → trans,trans,cis-Geranylgeranyl diphosphate + PPi in the cytosol. Farnesyl diphosphate:Isopentenyl diphosphate farnesyl transferase (EC 2.5.1.-), encoded by peg_3652.

Styrene degradation
- Acrylamide + H2O → NH3 + Acrylate in the cytosol. AMID5 (EC 3.5.1.4), encoded by peg_3366 or peg_3598.

choline-O-sulfate degradation
- Choline sulfate + H2O → Sulfate + H+ + Choline in the cytosol. Choline sulfate sulfohydrolase (EC 3.1.6.6), encoded by peg_31.

molybdenum cofactor biosynthesis
- ATP [cytosol] + Molybdate [extracellular space] + H2O [cytosol] → ADP [cytosol] + H+ [cytosol] + Molybdate [cytosol] + Phosphate [cytosol]. molybdate transport via ABC system (EC 3.6.3.29, 3.A.1.8.-), encoded by peg_1862 and peg_1864 and peg_1863.

pyruvate to cytochrome bo oxidase electron transfer
- H2O + Ubiquinone-8 + Pyruvate → Acetate + Ubiquinol-8 + CO2 in the cytosol. pyruvate oxidase (EC 1.2.2.2, 1.2.5.1), encoded by peg_5294.

Aminobenzoate degradation
- Benzamide + H2O → NH3 + Benzoate in the cytosol. Acylamide aminohydrolase (EC 3.5.1.4), encoded by peg_3366 or peg_3598.
- 4-Nitrophenyl phosphate + H2O → PNP + H+ + Phosphate in the cytosol. 4-Nitrophenyl phosphate phosphohydrolase (EC 3.1.3.1, 3.1.3.2, 3.1.3.41), encoded by peg_3296.

Lipid A-core biosynthesis (E. coli K-12)
- kdo2-lipid a + ADP-L-glycero-D-manno-heptose ⇌ heptosyl-kdo2-lipidA + ADP in the cytosol. heptosyltransferase I (LPS core synthesis) (EC 2.4.-.-), encoded by peg_5008.
- heptosyl-kdo2-lipidA + ADP-L-glycero-D-manno-heptose ⇌ ADP + heptosyl-heptosyl-kdo2-lipidA in the cytosol. heptosyltransferase II (LPS core synthesis) (EC 2.-.-.-), encoded by peg_5009.

Biosynthesis of siderophore group nonribosomal peptides
- H2O + Isochorismate → 2,3-Dihydro-2,3-dihydroxybenzoate_C7H7O4 + Pyruvate in the cytosol. Isochorismate pyruvate-hydrolase (EC 3.3.2.1), encoded by peg_3066 or peg_1678 or peg_3845.

Ascorbate and aldarate metabolism
- NAD + Glucurone + 2 H2O ⇌ D-Glucarate + NADH + 3 H+ in the cytosol. D-Glucuronolactone:NAD+ oxidoreductase (EC 1.2.1.3), encoded by peg_2217.

superpathway of purine nucleotides de novo biosynthesis II
- Formate + ATP + GAR → ADP + H+ + N-Formyl-GAR + Phosphate in the cytosol. glycinamide ribonucleotide transformylase (EC 2.1.2.-), encoded by peg_3750.

glycerol-3-phosphate to cytochrome bo oxidase electron transfer
- Glycerol-3-phosphate + Ubiquinone-8 → Glycerone-phosphate + Ubiquinol-8 in the cytosol. glycerol-3-phosphate dehydrogenase (ubiquinone-8) (EC 1.1.5.3, 1.1.99.5), encoded by peg_3025.
- Glycerol-3-phosphate + 2-Demethylmenaquinone 8 → Glycerone-phosphate + 2-Demethylmenaquinol 8 in the cytosol. glycerol-3-phosphate dehydrogenase (demethylmenaquinone-8) (EC 1.1.5.3, 1.1.99.5), encoded by peg_3025.

L-valine degradation I
- Isobutyryl-CoA + FAD ⇌ FADH2 + Methacrylyl-CoA in the cytosol. 2-Methylpropanoyl-CoA:(acceptor) 2,3-oxidoreductase (EC 1.3.8.-), encoded by peg_4991 or peg_747.

pentose phosphate pathway (oxidative branch) I
- D-glucose-6-phosphate + NADP ⇌ 6-phospho-D-glucono-1-5-lactone + H+ + NADPH in the cytosol. D-Glucose-6-phosphate:NADP+ 1-oxoreductase (EC 1.1.1.363, 1.1.1.49), encoded by peg_5436 or peg_3183.

pyruvate fermentation to hexanol (engineered)
- (2E)-Hexenoyl-CoA + NADH + H+ → NAD + Hexanoyl-CoA in the cytosol. acyl-CoA dehydrogenase (hexanoyl-CoA) (EC 1.3.1.44), encoded by peg_4435 or peg_1632 or peg_4976 or peg_2815.

superoxide radicals degradation
- 2 O2- → H2O2 + O2 in the cytosol. Superoxide:superoxide oxidoreductase (EC 1.15.1.1), encoded by peg_4468 or peg_4366.

superpathway of (Kdo)2-lipid A biosynthesis
- D-Arabinose5-phosphate ⇌ D-Ribulose5-phosphate in the cytosol. D-Arabinose-5-phosphate ketol-isomerase (EC 5.3.1.13), encoded by peg_4457.

superpathway of chorismate metabolism
- H2O + GTP → Formate + 7,8-Dihydroneopterin 3'-triphosphate + H+ in the cytosol. GTP 7,8-8,9-dihydrolase (EC 3.5.4.16), encoded by peg_5536 or peg_1675 or peg_3438.

Carbon fixation pathways in prokaryotes
- Succinate + FAD ⇌ Fumarate + FADH2 in the cytosol. Succinate:(acceptor) oxidoreductase (EC 1.3.99.1), encoded by peg_1583 and peg_1582 and peg_1585 and peg_1584.

ATP biosynthesis
- ADP [cytosol] + 4 H+ [extracellular space] + Phosphate [cytosol] ⇌ ATP [cytosol] + H2O [cytosol] + 3 H+ [cytosol]. ATP synthase (four protons for one ATP) (EC 3.6.3.14, 7.1.2.2), encoded by peg_5556 and peg_5555 and peg_5558 and peg_5557 and peg_5552 and peg_5551 and peg_5554 and peg_5553 and peg_5550.

glycerol degradation I
- Glycerol [cytosol] ⇌ Glycerol [extracellular space]. glycerol transport in/out via diffusion reversible, encoded by peg_3581.